One subsystem of AGORA2 Streptococcus pneumoniae GA62331, a genome-scale metabolic model of Streptococcus pneumoniae GA62331, version 2.01: 54 reactions and 26 genes.

1. Adenylate Kinase, EC 2.7.4.3
   AMP + ATP <=> 2 ADP  (cytosol)
   Genes: 1131630.3.288_17.peg
   Rhea 12976; KEGG R00127; MetaNetX MNXR95450

2. adenylate kinase (Inorganic triphosphate), EC 2.7.4.3
   AMP + triphosphate(5-) <=> ADP + Diphosphate  (cytosol)
   Genes: CN35_RS04840
   MetaNetX MNXR480

3. Adentylate Kinase (GTP), EC 2.7.4.10, 2.7.4.4
   AMP + GTP <=> ADP + GDP  (cytosol)
   Genes: 1131630.3.288_17.peg
   MetaNetX MNXR95452

4. Adenylate Cyclase, EC 4.6.1.1
   ATP => 3,5-cyclic AMP(1-) + Diphosphate  (cytosol)
   Genes: CN35_RS08655 or CN35_RS08655
   Rhea 15392; KEGG R00089; MetaNetX MNXR95444

5. ADPribose Diphosphatase, EC 3.6.1.13
   ADPribose + H2O => AMP + 2 H+ + alpha-D-Ribose 5-phosphate  (cytosol)
   Genes: CN35_RS08210
   MetaNetX MNXR95480

6. 3, 5-Bisphosphate Nucleotidase, EC 3.1.3.7, 3.1.3.97
   H2O + adenosine 3,5-bismonophosphate(4-) => AMP + phosphate  (cytosol)
   Rhea 10043; KEGG R00188; MetaNetX MNXR96321

7. ATPcytidine 5-Phosphotransferase, EC 2.7.1.213, 2.7.1.48
   ATP + Cytidine => ADP + CMP + H+  (cytosol)
   Genes: CN35_RS09135
   Rhea 24677; KEGG R00513; MetaNetX MNXR97041

8. cytidine kinase (GTP), EC 2.7.1.213, 2.7.1.48
   Cytidine + GTP => CMP + GDP + H+  (cytosol)
   Genes: CN35_RS09135
   Rhea 28165; KEGG R00517; MetaNetX MNXR97042

9. Cytidylate Kinase (CMP), EC 2.7.4.14, 2.7.4.25
   ATP + CMP <=> ADP + CDP  (cytosol)
   Genes: CN35_RS11150
   Rhea 11603; KEGG R00512; MetaNetX MNXR97047

10. adenylate kinase (CTP)
   AMP + CTP <=> ADP + CDP  (cytosol)
   Genes: 1131630.3.288_17.peg

11. Nucleoside-Diphosphate Kinase (ATP:CDP), EC 2.7.4.6
   ATP + CDP <=> ADP + CTP  (cytosol)
   Genes: CN35_RS12945
   Rhea 25240; KEGG R00570; MetaNetX MNXR101936

12. ribonucleoside-triphosphate reductase (CTP), EC 1.17.4.2
   CTP + Reduced thioredoxin => dCTP + H2O + Oxidized thioredoxin  (cytosol)
   Genes: CN35_RS04705
   KEGG R02022; MetaNetX MNXR104076

13. adenylate kinase (dCTP)
   AMP + dCTP <=> ADP + dCDP  (cytosol)
   Genes: 1131630.3.288_17.peg

14. Cytidylate Kinase (dCMP), EC 2.7.4.13, 2.7.4.14, 2.7.4.25
   ATP + dCMP <=> ADP + dCDP  (cytosol)
   Genes: CN35_RS11150
   Rhea 25097; KEGG R01665; MetaNetX MNXR97053

15. Nucleoside-Diphosphate Kinase (ATP:dCDP), EC 2.7.4.6
   ATP + dCDP <=> ADP + dCTP  (cytosol)
   Genes: CN35_RS12945
   Rhea 27681; KEGG R02326; MetaNetX MNXR101939

16. Ribonucleoside-Diphosphate Reductase (CDP), EC 1.17.4.1
   CDP + Reduced thioredoxin => dCDP + H2O + Oxidized thioredoxin  (cytosol)
   Genes: CN35_RS04460 and CN35_RS09000 and CN35_RS08995
   KEGG R02024; MetaNetX MNXR104064

17. Deoxyguanylate Kinase (dGMP:ATP), EC 2.7.4.12, 2.7.4.13, 2.7.4.8
   ATP + dGMP <=> ADP + dGDP  (cytosol)
   Genes: CN35_RS11810
   Rhea 12700; KEGG R02090; MetaNetX MNXR97320

18. adenylate kinase (dGTP)
   AMP + dGTP <=> ADP + dGDP  (cytosol)
   Genes: 1131630.3.288_17.peg

19. Nucleoside-Diphosphate Kinase (ATP:dGDP), EC 2.7.4.6
   ATP + dGDP <=> ADP + dGTP  (cytosol)
   Genes: CN35_RS12945
   Rhea 27693; KEGG R01857; MetaNetX MNXR96118

20. Deoxyuridine Kinase (ATP:Deoxyuridine), EC 2.7.1.145, 2.7.1.21
   ATP + Deoxyuridine => ADP + dUMP + H+  (cytosol)
   Genes: CN35_RS08355
   Rhea 28209; KEGG R02099; MetaNetX MNXR97817

21. Thymidylate Synthase, EC 2.1.1.45
   dUMP + 5,10-Methylenetetrahydrofolate => 7,8-Dihydrofolate + dTMP  (cytosol)
   Genes: 1131630.3.705_20.peg
   KEGG R02101; MetaNetX MNXR104889

22. DTMP Kinase, EC 2.7.4.12, 2.7.4.13, 2.7.4.9
   ATP + dTMP => ADP + dTDP  (cytosol)
   Genes: CN35_RS07995
   Rhea 13520; KEGG R02094; MetaNetX MNXR97804

23. adenylate kinase (dTTP)
   AMP + dTTP <=> ADP + dTDP  (cytosol)
   Genes: 1131630.3.288_17.peg

24. Nucleoside-Diphosphate Kinase (ATP:dTDP), EC 2.7.4.6
   ATP + dTDP <=> ADP + dTTP  (cytosol)
   Genes: CN35_RS12945
   Rhea 27685; KEGG R02093; MetaNetX MNXR101937

25. Deoxyuridine Phosphorylase, EC 2.4.2.1, 2.4.2.2, 2.4.2.3, 2.4.2.4
   Deoxyuridine + phosphate <=> 2-Deoxy-D-ribose 1-phosphate + uracil  (cytosol)
   Genes: (CN35_RS07455 or CN35_RS07475) or CN35_RS07505
   Rhea 22827; KEGG R02484; MetaNetX MNXR97818

26. Nucleoside-Diphosphate Kinase (ATP:GDP), EC 2.7.4.6
   ATP + GDP <=> ADP + GTP  (cytosol)
   Genes: CN35_RS12945
   Rhea 27689; KEGG R00330; MetaNetX MNXR96119

27. Nucleoside-Diphosphate Kinase (ATP:UDP), EC 2.7.4.6
   ATP + UDP <=> ADP + UTP  (cytosol)
   Genes: 1131630.3.2017_16.peg
   Rhea 25101; KEGG R00156; MetaNetX MNXR101935

28. CTP Synthase (NH3), EC 6.3.4.2
   ATP + Ammonium + UTP => ADP + CTP + 2 H+ + phosphate  (cytosol)
   Genes: CN35_RS05970
   Rhea 16600; KEGG R00571; MetaNetX MNXR96944

29. UTPcytidine 5-phosphotransferase, EC 2.7.1.48
   Cytidine + UTP => CMP + H+ + UDP  (cytosol)
   Genes: CN35_RS09135
   MetaNetX MNXR73672

30. ribonucleoside-triphosphate reductase (UTP), EC 1.17.4.2
   Reduced thioredoxin + UTP => dUTP + H2O + Oxidized thioredoxin  (cytosol)
   Genes: CN35_RS04705
   KEGG R02023; MetaNetX MNXR104079

31. adenylate kinase (dUTP)
   AMP + dUTP <=> ADP + dUDP  (cytosol)
   Genes: 1131630.3.288_17.peg

32. Nucleoside-Diphosphate Kinase (ATP:dUDP), EC 2.7.4.6
   ATP + dUDP <=> ADP + dUTP  (cytosol)
   Genes: CN35_RS12945
   Rhea 28585; KEGG R02331; MetaNetX MNXR101938

33. Uridine triphosphate:AMP phosphotransferase, EC 2.7.4.10
   AMP + UTP <=> ADP + UDP  (cytosol)
   Genes: 1131630.3.288_17.peg
   MetaNetX MNXR73615

34. guanosine-3,5-bis(diphosphate) 3-diphosphatase, EC 3.1.7.2
   H2O + Guanosine 3,5-bis(diphosphate) => GDP + Diphosphate  (cytosol)
   Genes: CN35_RS13600 or CN35_RS10810
   MetaNetX MNXR69771

35. Purine-Nucleoside Phosphorylase (Adenosine), EC 2.4.2.1
   Adenosine + phosphate <=> Adenine + alpha-D-Ribose 1-phosphate  (cytosol)
   Genes: CN35_RS07455 or CN35_RS07475
   Rhea 27645; KEGG R01561; MetaNetX MNXR103343

36. Purine-Nucleoside Phosphorylase (Xanthosine), EC 2.4.2.-, 2.4.2.1
   phosphate + xanthosine <=> alpha-D-Ribose 1-phosphate + Xanthine  (cytosol)
   Genes: CN35_RS07455 or CN35_RS07475
   Rhea 27641; KEGG R02297; MetaNetX MNXR103349

37. Ribonucleoside-Diphosphate Reductase (ADP), EC 1.17.4.1
   ADP + Reduced thioredoxin => dADP + H2O + Oxidized thioredoxin  (cytosol)
   Genes: CN35_RS09000 and CN35_RS08995 and CN35_RS04460
   KEGG R02017; MetaNetX MNXR104060

38. adenylate kinase (dATP)
   AMP + dATP <=> ADP + dADP  (cytosol)
   Genes: 1131630.3.288_17.peg

39. guanylate kinase (GMPdATP), EC 2.7.4.8
   dATP + GMP <=> dADP + GDP  (cytosol)
   Genes: CN35_RS11810
   MetaNetX MNXR69139

40. Nucleoside-Diphosphate Kinase (ATP:dADP), EC 2.7.4.6
   ATP + dADP <=> ADP + dATP  (cytosol)
   Genes: CN35_RS12945
   Rhea 27677; KEGG R01137; MetaNetX MNXR101940

41. ATP:AMP Phosphotransferase Ec:2.7.4.11
   ATP + dAMP(2-) <=> ADP + dADP  (cytosol)
   Genes: CN35_RS04840
   MetaNetX MNXR68634

42. Ribonucleoside-Diphosphate Reductase (GDP), EC 1.17.4.1
   GDP + Reduced thioredoxin => dGDP + H2O + Oxidized thioredoxin  (cytosol)
   Genes: CN35_RS09000 and CN35_RS08995 and CN35_RS04460
   KEGG R02019; MetaNetX MNXR104062

43. Ribonucleoside-Diphosphate Reductase (UDP), EC 1.17.4.1
   Reduced thioredoxin + UDP => dUDP + H2O + Oxidized thioredoxin  (cytosol)
   Genes: CN35_RS04460 and CN35_RS09000 and CN35_RS08995
   KEGG R02018; MetaNetX MNXR104066

44. ribonucleoside-triphosphate reductase (ATP), EC 1.17.4.2
   ATP + Reduced thioredoxin => dATP + H2O + Oxidized thioredoxin  (cytosol)
   Genes: CN35_RS04705
   KEGG R02014; MetaNetX MNXR104070

45. ribonucleoside-triphosphate reductase (GTP), EC 1.17.4.2
   GTP + Reduced thioredoxin => dGTP + H2O + Oxidized thioredoxin  (cytosol)
   Genes: CN35_RS04705
   KEGG R02020; MetaNetX MNXR104073

46. Thymidine Kinase (ATP:Thymidine), EC 2.7.1.145, 2.7.1.21
   ATP + Thymidine => ADP + dTMP + H+  (cytosol)
   Genes: CN35_RS08355
   KEGG R01567; MetaNetX MNXR104885

47. UMP Kinase, EC 2.7.4.14, 2.7.4.22, 2.7.4.4
   ATP + UMP <=> ADP + UDP  (cytosol)
   KEGG R00158; MetaNetX MNXR105118

48. Adenylosuccinate Synthase, EC 6.3.4.4
   L-aspartate + GTP + IMP => N6-(1,2-Dicarboxyethyl)-AMP + GDP + 2 H+ + phosphate  (cytosol)
   Genes: 1131630.3.4.peg
   Rhea 15756; KEGG R01135; MetaNetX MNXR95495

49. ITPcytidine 5-phosphotransferase, EC 2.7.4.14
   Cytidine + ITP(3-) => CMP + H+ + IDP(3-)  (cytosol)
   Genes: CN35_RS11150
   MetaNetX MNXR73711

50. Nucleoside-Diphosphate Kinase (ATP:IDP), EC 2.7.4.6
   ATP + IDP(3-) <=> ADP + ITP(3-)  (cytosol)
   Genes: CN35_RS12945
   Rhea 30350; KEGG R00722; MetaNetX MNXR101941

51. Guanylate Kinase (GMP:ATP), EC 2.7.4.8
   ATP + GMP <=> ADP + GDP  (cytosol)
   Genes: CN35_RS11810
   Rhea 20783; KEGG R00332; MetaNetX MNXR100144

52. GMP Reductase, EC 1.7.1.7
   GMP + 2 H+ + NADPH => IMP + NADP+ + Ammonium  (cytosol)
   Genes: 1131630.3.1266.peg
   Rhea 17188; KEGG R01134; MetaNetX MNXR100382

53. IMP Dehydrogenase, EC 1.1.1.205
   H2O + IMP + NAD+ => H+ + NADH + Xanthosine 5-phosphate  (cytosol)
   Genes: 1131630.3.1439_19.peg
   Rhea 11711; KEGG R01130; MetaNetX MNXR100830

54. GMP Synthase, EC 6.3.5.2
   ATP + L-glutamine + H2O + Xanthosine 5-phosphate => AMP + L-glutamate + GMP + 2 H+ + Diphosphate  (cytosol)
   Genes: 1131630.3.2306_17.peg
   Rhea 11683; KEGG R01231; MetaNetX MNXR100384

Genes: 1131630.3.288_17.peg, CN35_RS04840, CN35_RS08655, CN35_RS08210, 1131630.3.4.peg, CN35_RS05970, CN35_RS09135, CN35_RS11150, CN35_RS11810, CN35_RS07995, CN35_RS08355, CN35_RS07455, CN35_RS07475, CN35_RS07505, 1131630.3.1266.peg, 1131630.3.2306_17.peg, 1131630.3.1439_19.peg, CN35_RS12945, 1131630.3.2017_16.peg, CN35_RS13600, CN35_RS10810, CN35_RS09000, CN35_RS08995, CN35_RS04460, CN35_RS04705, 1131630.3.705_20.peg

Subsystem: Nucleotide interconversion